Peptidoglycan biosynthesis in Mycobacterium szulgai
Subsystem of 1787.14 (emmamglass/ProbioticsAndWomensHealth), a genome-scale metabolic model of Mycobacterium szulgai. It holds 8 reactions and 11 genes.
The model file names no subsystems; reactions are grouped by the subsystem or pathway that their identifiers have in BiGG, VMH, KEGG or MetaCyc, so a group may be only a fragment of its pathway.
The model names genes by KEGG entries, such as cbb:CLD_0401. These are probably homologs, not this organism's own genes.

1. Undecaprenyl-diphosphate phosphohydrolase (rxn03901_c), EC 3.6.1.27
   Bactoprenyl diphosphate + H2O -> Undecaprenylphosphate + Phosphate + 2 H+  (cytosol)
   Genes: cbb:CLD_0401 or lkf:DNL43_10830 or mmi:MMAR_3116

2. Udpmurac(Oyl-L-Ala-D-Gamma-Glu-L-Lys-D-Ala-D-Ala):Undecaprenyl-Phosphate Phospho-N-Acetylmuramoyl-Pentapeptide-Transferase (rxn03903_c), EC 2.7.8.13
   UDPMurAc(oyl-L-Ala-D-gamma-Glu-L-Lys-D-Ala-D-Ala) + Undecaprenylphosphate <-> MurAc(oyl-L-Ala-D-gamma-Glu-L-Lys-D-Ala-D-Ala)-diphospho- undecaprenol + UMP  (cytosol)
   Genes: mce:MCAN_21801

3. Udp-N-Acetylmuramoyl-L-Alanyl-Gamma-D-Glutamyl-Meso-2,6-Diaminopimeloyl-D-Alanyl-D-Alanine:Undecaprenyl-Phosphate Phospho-N-Acetylmuramoyl-Pentapeptide-Transferase (rxn03904_c), EC 2.7.8.13
   Undecaprenylphosphate + UDP-N-acetylmuramoyl-L-alanyl-D-glutamyl-6-carboxy-L-lysyl-D-alanyl- D-alanine <-> Undecaprenyl-diphospho-N-acetylmuramoyl-L-alanyl-D-glutamyl-meso-2-6-diaminopimeloyl-D-alanyl-D-alanine + UMP  (cytosol)
   Genes: mce:MCAN_21801

4. Udp-N-Acetyl-D-Glucosamine:Undecaprenyl-Diphospho-N-Acetylmuramoyl-L-Alanyl-Gamma-D-Glutamyl-Meso-2,6-Diaminopimeloyl-D-Alanyl-D-Alanine 4-Beta-N-Acetylglucosaminlytransferase (rxn03408_c), EC 2.4.1.227
   Undecaprenyl-diphospho-N-acetylmuramoyl-L-alanyl-D-glutamyl-meso-2-6-diaminopimeloyl-D-alanyl-D-alanine + UDP-N-acetylglucosamine <-> Undecaprenyl-diphospho-N-acetylmuramoyl--N-acetylglucosamine-L-ala-D-glu-meso-2-6-diaminopimeloyl-D-ala-D-ala + UDP  (cytosol)
   Genes: mfj:MFLOJ_01680 or lxy:O159_16300

5. Udp-N-Acetyl-D-Glucosamine:N-Acetyl-Alpha-D-Muramyl(Oyl-L-Ala-Gamma-D-Glu-L-Lys-D-Ala-D-Ala)-Diphosphoundecaprenol 4-Beta-N-Acetylglucosaminlytransferase (rxn03933_c), EC 2.4.1.227
   UDP-N-acetylglucosamine + MurAc(oyl-L-Ala-D-gamma-Glu-L-Lys-D-Ala-D-Ala)-diphospho- undecaprenol <-> Undecaprenyl-diphospho-N-acetylmuramoyl-(N-acetylglucosamine)-L-alanyl-gamma-D-glutamyl-L-lysyl-D-alanyl-D-alanine + UDP  (cytosol)
   Genes: mfj:MFLOJ_01680 or lxy:O159_16300

6. Udp-N-Acetylmuramoyl-L-Alanyl-D-Glutamyl-L-Lysine:Alanyl-D-Alanine Ligase (Adp-Forming) (rxn03140_c), EC 6.3.2.10
   UDP-N-acetylmuramoyl-L-alanyl-D-glutamyl-L-lysine + ATP + Ala-Ala <-> UDP-N-acetylmuramoyl-L-alanyl-D-glutamyl-L-lysyl-D-alanyl-D-alanine + ADP + Phosphate + H+  (cytosol)
   Genes: hmo:HM1_1592 or mkn:MKAN_02710 or net:Neut_0908 or halk:CUU95_12670 or rcr:NCTC10994_00046

7. UDP-N-acetylmuramoyl-L-alanyl-D-glutamate:L-lysine ligase (rxn02010_c), EC 6.3.2.7
   ATP + L-Lysine + UDP-N-acetylmuramoyl-L-alanyl-D-glutamate -> UDP-N-acetylmuramoyl-L-alanyl-gamma-D-glutamyl-L-lysine + ADP + Phosphate + H+  (cytosol)

8. UDP-N-acetylmuramoyl-L-alanyl-D-glutamyl-L-lysine:alanyl-D-alanine (rxn03141_c), EC 6.3.2.10
   UDP-N-acetylmuramoyl-L-alanyl-gamma-D-glutamyl-L-lysine + ATP + Ala-Ala -> UDPMurAc(oyl-L-Ala-D-gamma-Glu-L-Lys-D-Ala-D-Ala) + ADP + Phosphate + H+  (cytosol)